AGORA2 Shigella flexneri K 304: Pyruvate metabolism
Organism: Shigella flexneri K 304
22 reactions and 32 genes.

- Acetaldehyde + CoA + NAD+ <-> Acetyl-CoA + H+ + NADH in the cytosol. acetaldehyde dehydrogenase (acetylating) (EC 1.2.1.10), encoded by SFK304_RS08200. MetaNetX MNXR353.
- Acetyl-CoA + Carboxybiotin-carboxyl-carrier protein -> Holocarboxylase (biotin covalent bound to Lys residue of apoC) + Malonyl-CoA in the cytosol. Acetyl-CoA:carbon-dioxide ligase (ADP-forming) (EC 6.4.1.2), encoded by SFK304_RS01460 and SFK304_RS15050. MetaNetX MNXR48676.
- Acetyl-CoA + CO2 + Reduced ferredoxin <-> CoA + Oxidized ferredoxin + H+ + Pyruvate in the cytosol. Pyruvate-flavodoxin oxidoreductase (EC 1.2.7.-) (EC 1.2.7.1), encoded by SFK304_RS09165. MetaNetX MNXR84837.
- D-lactate + NAD+ <-> H+ + NADH + Pyruvate in the cytosol. D-Lactate Dehydrogenase (EC 1.1.1.28), encoded by SFK304_RS14120 or SFK304_RS09210. Rhea 16372; KEGG R00704; MetaNetX MNXR101037.
- CoA + Pyruvate -> Acetyl-CoA + Formate in the cytosol. pyruvate formate lyase (EC 2.3.1.54), encoded by (SFK304_RS05920 or SFK304_RS19085 or SFK304_RS21165 or SFK304_RS04775) or (SFK304_RS05915 or SFK304_RS21160 or SFK304_RS04780). MetaNetX MNXR4175.
- Acetyl-CoA + phosphate <-> Acetyl phosphate + CoA in the cytosol. phosphotransacetylase (EC 2.3.1.8), encoded by SFK304_RS14955. MetaNetX MNXR4502.
- Acetate + ATP <-> Acetyl phosphate + ADP in the cytosol. acetate kinase (EC 2.7.2.1), encoded by SFK304_RS19090 or SFK304_RS14950. MetaNetX MNXR390.
- Acetyl phosphate + H2O -> Acetate + H+ + phosphate in the cytosol. acylphosphatase (2) (EC 3.6.1.7), encoded by SFK304_RS06305. MetaNetX MNXR461.
- CO2 + NADH + Succinyl-CoA -> 2-Oxoglutarate + CoA + NAD+ in the cytosol. 2-Oxogluterate synthase (EC 1.2.4.2, 1.8.1.4, 2.3.1.61), encoded by SFK304_RS03615 or SFK304_RS03610. MetaNetX MNXR595.
- D-Glyceraldehyde + H+ + NADH <-> Glycerol + NAD+ in the cytosol. alcohol dehydrogenase (glycerol) (EC 1.1.1.1), encoded by SFK304_RS08200 or SFK304_RS11495 or SFK304_RS25500 or SFK304_RS23430. MetaNetX MNXR68334.
- H2O + (S)-lactaldehyde + NAD+ -> 2 H+ + L-lactate + NADH in the cytosol. Lactaldehyde Dehydrogenase (EC 1.2.1.22), encoded by SFK304_RS23435 or SFK304_RS11840. Rhea 14280; KEGG R01446; MetaNetX MNXR101018.
- 2 Ferricytochrome c + L-lactate -> 2 Ferrocytochrome C + 2 H+ + Pyruvate in the cytosol. L-Lactate dehydrogenase, irreversible, encoded by SFK304_RS23350.
- L-lactate + Ubiquinone-8 -> Pyruvate + Ubiquinol-8 in the cytosol. L-Lactate dehydrogenase (ubiquinone) (EC 1.1.2.3), encoded by SFK304_RS23350. MetaNetX MNXR55668.
- L-lactate + Menaquinone 8 -> Menaquinol 8 + Pyruvate in the cytosol. L-Lactate dehydrogenase (menaquinone) (EC 1.1.2.3), encoded by SFK304_RS23350. MetaNetX MNXR69304.
- L-malate + NADP+ -> CO2 + NADPH + Pyruvate in the cytosol. Malic Enzyme (NADP) (EC 1.1.1.40), encoded by SFK304_RS15695. Rhea 18256; KEGG R00216; MetaNetX MNXR101443.
- H+ + Oxaloacetate + phosphate <-> CO2 + H2O + Phosphoenolpyruvate in the cytosol. phosphoenolpyruvate carboxylase, reversible (EC 4.1.1.31), encoded by SFK304_RS21140. MetaNetX MNXR4381.
- glycerone + Phosphoenolpyruvate -> Dihydroxyacetone phosphate + Pyruvate in the cytosol. Dihydroxyacetone phosphotransferase (EC 2.7.1.121), encoded by SFK304_RS07990 or SFK304_RS07995. MetaNetX MNXR1539.
- Dihydroxyacetone phosphate -> methylglyoxal + phosphate in the cytosol. Methylglyoxal Synthase (EC 4.2.3.3), encoded by SFK304_RS06275. Rhea 17940; KEGG R01016; MetaNetX MNXR101551.
- Reduced glutathione + methylglyoxal -> (R)-S-lactoylglutathionate(1-) in the cytosol. Lactoylglutathione Lyase (EC 4.4.1.5), encoded by SFK304_RS11135. Rhea 19072; KEGG R02530; MetaNetX MNXR100355.
- H2O + (R)-S-lactoylglutathionate(1-) -> Reduced glutathione + H+ + D-lactate in the cytosol. Hydroxyacylglutathione Hydrolase (EC 3.1.2.6), encoded by SFK304_RS01620. Rhea 25248; KEGG R01736; MetaNetX MNXR100353.
- 2 Ferricytochrome c + D-lactate -> 2 Ferrocytochrome C + 2 H+ + Pyruvate in the cytosol. D-Lactate dehydrogenase irreversible (EC 1.1.2.4, 1.1.2.5), encoded by SFK304_RS09210 or SFK304_RS14120. MetaNetX MNXR68632.
- D-lactate + Ubiquinone-8 -> Pyruvate + Ubiquinol-8 in the cytosol. D-lactate dehydrogenase (EC 1.1.2.4), encoded by SFK304_RS14120 or SFK304_RS09210. MetaNetX MNXR69308.